beta-Lactam resistance - Leifsonia xyli subsp. cynodontis DSM 46306
KEGG pathway lxy01501
Organism: Leifsonia xyli subsp. cynodontis DSM 46306 (Prokaryotes > Bacteria > Actinomycetota > Leifsonia)
The steps and any description are KEGG's general ones. This genome's genes are matched to them by orthology.
Class: Human Diseases > Drug resistance: antimicrobial

The beta-lactam antibiotics are the most widely used group of antibiotics, which exert their effect by interfering with the structural crosslinking of peptidoglycans in bacterial cell walls. Over the past decades, a rapid increase in the number of beta-lactam-resistant clinical isolates is observed. Bacterial resistance to beta-lactam antibiotics can be achieved by any of the following strategies: producing inactivating enzymes called beta-lactamases, altering the beta-lactam targets of penicillin-binding proteins (PBPs), reducing transport of beta-lactams into the periplasmic space via changes in porins, and using the mechanisms for exclusion of beta-lactams by way of efflux pumps. Resistance may result from intrinsic properties of organisms, through gene mutations, and through plasmid- and transposon-specified genes.

## Interactions and regulation (reference wiring, genes placed by orthology)
* O159_01130 [penP] inhibits beta-Lactam antibiotics.
* beta-Lactam antibiotics inhibits O159_16350 [ftsI].
* beta-Lactam antibiotics indirectly activates O159_18820 [oppB]/O159_18810 [oppC]/O159_18800 [oppF].
* beta-Lactam antibiotics activates O159_14510 [blaR1].
* O159_18820 [oppB]/O159_18810 [oppC]/O159_18800 [oppF] indirectly activates O159_25990 [nagZ].

## Genes
* O159_25990: glucosyltransferase [K01207; EC 3.2.1.52]
* O159_18820: ABC transporter permease [K15581]
* O159_18810: ABC transporter permease [K15582]
* O159_18800: ABC transporter ATP-binding protein [K10823, K15583]
* O159_14510: hypothetical protein [K02172]
* O159_01130: beta-lactamase-like protein [K17836; EC 3.5.2.6]
* O159_16350: penicillin binding protein transpeptidase domain-containing protein [K03587; EC 3.4.16.4]
